cob(II)yrinate a,c-diamide biosynthesis I (early cobalt insertion) in Pseudomonas putida KT2440
Subsystem of RA11 (SystemsBioinformatics/pub-data), a genome-scale metabolic model of Pseudomonas putida KT2440. It holds 5 reactions and 4 genes.

1. uroporphyrin-III (C2)-methyltransferase;uroporphyrinogen-III (C2)-methyltransferase;uroporphyrinogen-III C-methyltransferase;S-adenosyl-L-methionine:uroporphyrinogen-III C-methyltransferase (UROPORIIIMETHYLTRANSA-RXN)
   S-adenosyl-L-methionine + uroporphyrinogen-III → S-adenosyl-L-homocysteine + precorrin-1 + H+  (system)
   Genes: PP_2090 or PP_3999

2. S-adenosyl-L-methionine:precorrin-1 C-methyltransferase;uroporphyrinogen-III (C7)-methyltransferase;uroporphyrin-III (C7)-methyltransferase (RXN-8675)
   precorrin-1 + S-adenosyl-L-methionine → S-adenosyl-L-homocysteine + precorrin-2  (system)
   Genes: PP_2090 or PP_3999

3. precorrin-2 dehydrogenase (DIMETHUROPORDEHYDROG-RXN), EC 1.3.1.76
   precorrin-2 + NAD+ → NADH + 2 H+ + sirohydrochlorin  (system)
   Genes: PP_3999

4. cobalt-precorrin-5B (C1)-methyltransferase (RXN-8764), EC 2.1.1.195
   cobalt-precorrin-5B + S-adenosyl-L-methionine → S-adenosyl-L-homocysteine + cobalt-precorrin-6A  (system)
   Genes: PP_4831

5. cobyrinate a,c-diamide synthase;cobyrinate A,C-diamide synthase (RXN-8769), EC 6.3.5.11
   2 ATP + cobyrinate + 2 L-glutamine + 2 H2O → 2 ADP + cob(II)yrinate a,c-diamide + 2 L-glutamate + 2 H+ + 2 phosphate  (system)
   Genes: PP_1673

Genes: PP_2090, PP_3999, PP_4831, PP_1673